One subsystem of LLm2 (Chrats-Melkonian/mi_cheese), a genome-scale metabolic model of an organism or community that the file does not name: 20 reactions and 8 genes.
The model file names no subsystems; reactions are grouped by the subsystem or pathway that their identifiers have in BiGG, VMH, KEGG or MetaCyc, so a group may be only a fragment of its pathway.

1. Murein D,D-endopeptidase (murein5px4p) (periplasm)
   H2O + Two disacharide linked murein units, pentapeptide crosslinked tetrapeptide (A2pm->D-ala) (middle of chain) => Two linked disacharide pentapeptide and tetrapeptide murein units (uncrosslinked, middle of chain)  (periplasm)

2. Murein L,D-endopeptidase (murein5px3p) (periplasm)
   H2O + Two disacharide linked murein units, pentapeptide corsslinked tripeptide (A2pm->A2pm) (middle of chain) => Two linked disacharide pentapeptide and tripeptide murein units (uncrosslinked, middle of chain)  (periplasm)
   Genes: CHCC6086_ID_1_51 or CHCC6086_ID_3_95

3. Murein lytic transglycosylase (murein4p4p) (periplasm)
   Two linked disacharide tetrapeptide murein units (uncrosslinked, middle of chain) => 2 N-Acetyl-D-glucosamine(anhydrous)N-Acetylmuramyl-tetrapeptide  (periplasm)

4. N-Acetyl-D-glucosamine(anhydrous)N-Acetylmuramyl-tetrapeptide amidase (periplasm)
   N-Acetyl-D-glucosamine(anhydrous)N-Acetylmuramyl-tetrapeptide + H2O => L-alanine-D-glutamate-meso-2,6-diaminoheptanedioate-D-alanine + N-Acetyl-D-glucosamine(anhydrous)N-Acetylmuramic acid  (periplasm)

5. Tetrapeptide (LalaDgluMdapDala) transport via ABC system (periplasm)
   ATP [cytosol] + H2O [cytosol] + L-alanine-D-glutamate-meso-2,6-diaminoheptanedioate-D-alanine [periplasm] => L-alanine-D-glutamate-meso-2,6-diaminoheptanedioate-D-alanine [cytosol] + ADP [cytosol] + H+ [cytosol] + Phosphate [cytosol]
   Genes: CHCC6086_ID_15_75 or (CHCC6086_ID_15_75 and CHCC6086_ID_32_14) or (CHCC6086_ID_15_74 and CHCC6086_ID_15_75 and CHCC6086_ID_32_14) or (CHCC6086_ID_15_75 and CHCC6086_ID_29_16 and CHCC6086_ID_32_14)

6. Tetrapeptide L,D-carboxypeptidase
   L-alanine-D-glutamate-meso-2,6-diaminoheptanedioate-D-alanine + H2O => L-alanine-D-glutamate-meso-2,6-diaminoheptanedioate + D-Alanine  (cytosol)
   Genes: CHCC6086_ID_19_15

7. UDP-N-acetylmuramate:L-alanyl-gamma-D-glutamyl-meso-diaminopimelate ligase
   L-alanine-D-glutamate-meso-2,6-diaminoheptanedioate + ATP + UDP-N-acetylmuramate => ADP + H+ + Phosphate + UDP-N-acetylmuramoyl-L-alanyl-D-gamma-glutamyl-meso-2,6-diaminopimelate  (cytosol)

8. GlcNAc-anhMurNAc transport in via proton symport (periplasm)
   N-Acetyl-D-glucosamine(anhydrous)N-Acetylmuramic acid [periplasm] + H+ [periplasm] => N-Acetyl-D-glucosamine(anhydrous)N-Acetylmuramic acid [cytosol] + H+ [cytosol]

9. N-Acetyl-D-glucosamine(anhydrous)N-Acetylmuramyl beta -1,4-N-acetylglucosaminidase
   N-Acetyl-D-glucosamine(anhydrous)N-Acetylmuramic acid + H2O => N-Acetyl-D-glucosamine + 1,6-anhydrous-N-Acetylmuramate  (cytosol)
   Genes: CHCC6086_ID_15_176

10. N-acetylglucosamine kinase, EC 2.7.1.59
   N-Acetyl-D-glucosamine + ATP => N-Acetyl-D-glucosamine 6-phosphate + ADP + H+  (cytosol)

11. 1,6-anhydrous-N-Acetylmuramate kinase
   1,6-anhydrous-N-Acetylmuramate + ATP + H2O => N-acetylmuramate 6-phosphate + ADP + H+  (cytosol)

12. GlcNAc-anhMurNAc tetrapeptide transport in via proton symport (periplasm)
   N-Acetyl-D-glucosamine(anhydrous)N-Acetylmuramyl-tetrapeptide [periplasm] + H+ [periplasm] => N-Acetyl-D-glucosamine(anhydrous)N-Acetylmuramyl-tetrapeptide [cytosol] + H+ [cytosol]

13. N-Acetyl-D-glucosamine(anhydrous)N-Acetylmuramyl-tetrapeptide L,D-carboxypeptidase
   N-Acetyl-D-glucosamine(anhydrous)N-Acetylmuramyl-tetrapeptide + H2O => D-Alanine + N-Acetyl-D-glucosamine(anhydrous)N-Acetylmuramyl-tripeptide  (cytosol)
   Genes: CHCC6086_ID_19_15

14. N-Acetyl-D-glucosamine(anhydrous)N-Acetylmuramyl-tripeptide beta -1,4-N-acetylglucosaminidase
   N-Acetyl-D-glucosamine(anhydrous)N-Acetylmuramyl-tripeptide + H2O => N-Acetyl-D-glucosamine + 1,6-anhydrous-N-Acetylmuramyl-tripeptide  (cytosol)
   Genes: CHCC6086_ID_15_176

15. Anhydrous-N-Acetylmuramyl-tripeptide amidase
   1,6-anhydrous-N-Acetylmuramyl-tripeptide + H2O => L-alanine-D-glutamate-meso-2,6-diaminoheptanedioate + 1,6-anhydrous-N-Acetylmuramate  (cytosol)

16. N-Acetyl-D-glucosamine(anhydrous)N-Acetylmuramyl-tetrapeptide beta -1,4-N-acetylglucosaminidase
   N-Acetyl-D-glucosamine(anhydrous)N-Acetylmuramyl-tetrapeptide + H2O => N-Acetyl-D-glucosamine + 1,6-anhydrous-N-Acetylmuramyl-tetrapeptide  (cytosol)
   Genes: CHCC6086_ID_15_176

17. Anhydrous-N-Acetylmuramyl-tetrapeptide L,D-carboxypeptidase
   1,6-anhydrous-N-Acetylmuramyl-tetrapeptide + H2O => D-Alanine + 1,6-anhydrous-N-Acetylmuramyl-tripeptide  (cytosol)
   Genes: CHCC6086_ID_19_15

18. Murein lytic transglycosylase (murein4p3p) (periplasm)
   Two linked disacharide tetrapeptide and tripeptide murein units (uncrosslinked, middle of chain) => N-Acetyl-D-glucosamine(anhydrous)N-Acetylmuramyl-tripeptide + N-Acetyl-D-glucosamine(anhydrous)N-Acetylmuramyl-tetrapeptide  (periplasm)

19. N-Acetyl-D-glucosamine(anhydrous)N-Acetylmuramyl-tripeptide amidase (periplasm)
   N-Acetyl-D-glucosamine(anhydrous)N-Acetylmuramyl-tripeptide + H2O => L-alanine-D-glutamate-meso-2,6-diaminoheptanedioate + N-Acetyl-D-glucosamine(anhydrous)N-Acetylmuramic acid  (periplasm)

20. Tripeptide (LalaDgluMdap) transport via ABC system (periplasm)
   ATP [cytosol] + H2O [cytosol] + L-alanine-D-glutamate-meso-2,6-diaminoheptanedioate [periplasm] => L-alanine-D-glutamate-meso-2,6-diaminoheptanedioate [cytosol] + ADP [cytosol] + H+ [cytosol] + Phosphate [cytosol]
   Genes: (CHCC6086_ID_15_74 and CHCC6086_ID_15_75) or (CHCC6086_ID_15_75 and CHCC6086_ID_32_14) or (CHCC6086_ID_15_74 and CHCC6086_ID_15_75 and CHCC6086_ID_32_14) or (CHCC6086_ID_15_75 and CHCC6086_ID_29_16 and CHCC6086_ID_32_14)

Genes: CHCC6086_ID_15_74, CHCC6086_ID_15_75, CHCC6086_ID_32_14, CHCC6086_ID_29_16, CHCC6086_ID_19_15, CHCC6086_ID_15_176, CHCC6086_ID_1_51, CHCC6086_ID_3_95

Subsystem: Murein Recycling